Arginine and proline metabolism in Coxiella burnetii (strain CbuG_Q212)
Subsystem of Path2Models BMID000000141227, a genome-scale metabolic model of Coxiella burnetii (strain CbuG_Q212). It holds 35 reactions and 29 genes.
The model assigns no subsystems; reactions are grouped by the KEGG pathway of their KEGG reaction, so a group may be only a fragment of its pathway. Arrows are two-way because the pipeline did not curate directions.

reaction | equation | compartment | EC | gene rule | PMID
MNXR32767_i: L-Glutamate:ammonia ligase (ADP-forming) | H(+) + L-glutamine zwitterion + ADP + phosphate <=> NH4(+) + ATP + L-glutamate | intracellular | 6.3.1.2 | CbuG_1510 or MetaCyc_GC8S_1507_MONOMER | -
MNXR32818_i: L-glutamate:NAD+ oxidoreductase (deaminating) | H2O + NAD(+) + L-glutamate <=> H(+) + NADH(2-) + NH4(+) + 2-oxoglutarate | intracellular | 1.4.1.2, 1.4.1.3, 1.4.1.4 | CbuG_0784 or CbuG_1477 or MetaCyc_GC8S_782_MONOMER | -
MNXR59766_i: L-erythro-4-hydroxyglutamate:2-oxoglutarate aminotransferase | 2-oxoglutarate + 4-hydroxy-L-glutamate(1-) <=> L-glutamate + D-4-hydroxy-2-oxoglutarate | intracellular | 2.6.1.1, 2.6.1.23 | CbuG_1477 | -
MNXR56317_i: D-4-Hydroxy-2-oxoglutarate glyoxylate-lyase | pyruvate + glyoxylate <=> D-4-hydroxy-2-oxoglutarate | intracellular | 4.1.1.3, 4.1.2.14, 4.1.3.16 | CbuG_0732 | -
MNXR59767_i: D-Aspartate:2-oxoglutarate aminotransferase | 4-hydroxy-L-glutamate(1-) + oxaloacetate <=> D-4-hydroxy-2-oxoglutarate + D-aspartate(1-) | intracellular | 2.6.1.21 | CbuG_1477 | -
MNXR32068_i: (S)-1-pyrroline-5-carboxylate:NAD+ oxidoreductase | 2 H2O + (S)-1-pyrroline-5-carboxylate + NAD(+) <=> H(+) + NADH(2-) + L-glutamate | intracellular | 1.5.1.-, 1.5.1.12 | CbuG_1374 or MetaCyc_GC8S_1372_MONOMER | -
MNXR32829_i: (S)-1-pyrroline-5-carboxylate:NADP+ oxidoreductase | 2 H2O + (S)-1-pyrroline-5-carboxylate + NADP(+) <=> H(+) + NADPH + L-glutamate | intracellular | 1.5.1.12 | CbuG_1374 | -
MNXR32297_i: L-Glutamate 5-semialdehyde:NAD+ oxidoreductase | H2O + L-glutamic 5-semialdehyde zwitterion + NAD(+) <=> 2 H(+) + NADH(2-) + L-glutamate | intracellular | 1.5.1.12 | CbuG_1374 | -
MNXR32746_i: L-Glutamine amidohydrolase | H2O + L-glutamine zwitterion <=> NH4(+) + L-glutamate | intracellular | 1.4.1.13, 1.4.7.1, 3.5.1.2, 3.5.1.38, 4.3.3.6, 6.3.5.4, 6.3.5.5 | CbuG_1510 or MetaCyc_GC8S_1159_MONOMER or MetaCyc_GC8S_723_MONOMER or MetaCyc_GC8S_724_MONOMER or MetaCyc_GC8S_804_MONOMER or MetaCyc_GC8S_1168_MONOMER | -
MNXR33333_i: L-Glutamate:NADP+ oxidoreductase (deaminating) | H2O + NADP(+) + L-glutamate <=> H(+) + NH4(+) + 2-oxoglutarate + NADPH | intracellular | 1.4.1.13, 1.4.1.2, 1.4.1.3, 1.4.1.4 | CbuG_0784 or CbuG_1477 | -
MNXR32288_i: putrescine:2-oxoglutarate aminotransferase | putrescine + 2-oxoglutarate <=> 4-ammoniobutanal + L-glutamate | intracellular | 2.6.1.29, 2.6.1.82 | MetaCyc_GC8S_997_MONOMER | -
MNXR337_i: 4-aminobutanal:NAD+ 1-oxidoreductase | H2O + 4-ammoniobutanal + NAD(+) <=> 2 H(+) + NADH(2-) + 4-aminobutanoate | intracellular | 1.2.1.-, 1.2.1.19, 1.2.1.3 | MetaCyc_GC8S_212_MONOMER | -
MNXR4062_i: L-Proline:NAD+ 5-oxidoreductase | H(+) + H(+) + NADH(2-) + (S)-1-pyrroline-5-carboxylate <=> L-proline + NAD(+) | intracellular | 1.5.1.2, 1.5.99.8 | CbuG_2092 or CbuG_1374 | -
MNXR3011_i: trans-4-Hydroxy-L-proline:NAD+ 5-oxidoreductase | H(+) + H(+) + NADH(2-) + 1-pyrroline-3-hydroxy-5-carboxylate <=> NAD(+) + trans-4-hydroxy-L-proline zwitterion | intracellular | 1.5.1.12, 1.5.1.2 | CbuG_2092 | -
MNXR3012_i: trans-4-Hydroxy-L-proline:NADP+ 5-oxidoreductase | H(+) + H(+) + NADPH + 1-pyrroline-3-hydroxy-5-carboxylate <=> NADP(+) + trans-4-hydroxy-L-proline zwitterion | intracellular | 1.5.1.12, 1.5.1.2 | CbuG_2092 | -
MNXR59472_i: trans-4-Hydroxy-L-proline:(acceptor) oxidoreductase | H(+) + FADH2 + 1-pyrroline-3-hydroxy-5-carboxylate <=> trans-4-hydroxy-L-proline zwitterion + FAD | intracellular | 1.5.-.-, 1.5.1.12, 1.5.99.8 | CbuG_2092 | -
MNXR55820_i: L-Proline:NADP+ 5-oxidoreductase | 2 H(+) + (S)-1-pyrroline-5-carboxylate + NADPH <=> L-proline + NADP(+) | intracellular | 1.5.1.2 | CbuG_2092 or CbuG_1374 or MetaCyc_GC8S_2086_MONOMER | -
MNXR26535_i: L-1-Pyrroline-3-hydroxy-5-carboxylate:NADP+ oxidoreductase | 2 H2O + NADP(+) + 1-pyrroline-3-hydroxy-5-carboxylate <=> H(+) + 4-hydroxy-L-glutamate(1-) + NADPH | intracellular | 1.5.1.12 | CbuG_1374 | -
MNXR26532_i: L-1-Pyrroline-3-hydroxy-5-carboxylate:NAD+ oxidoreductase | 2 H2O + NAD(+) + 1-pyrroline-3-hydroxy-5-carboxylate <=> H(+) + NADH(2-) + 4-hydroxy-L-glutamate(1-) | intracellular | 1.5.1.-, 1.5.1.12 | CbuG_1374 | -
MNXR54919_i: L-erythro-4-Hydroxyglutamate:NAD+ oxidoreductase | H2O + L-4-hydroxyglutamate semialdehyde + NAD(+) <=> 2 H(+) + NADH(2-) + 4-hydroxy-L-glutamate(1-) | intracellular | 1.5.1.12, 1.5.99.8 | CbuG_1374 | -
MNXR4831_i: N-succinyl-L-glutamate 5-semialdehyde:NAD+ oxidoreductase | 2 H(+) + NADH(2-) + N-(3-carboxylatopropanoyl)-L-glutamate(3-) <=> N-succinyl-L-glutamic 5-semialdehyde(2-) + H2O + NAD(+) | intracellular | 1.2.1.71 | MetaCyc_GC8S_1372_MONOMER | -
MNXR32423_i: N2-succinyl-L-ornithine:2-oxoglutarate 5-aminotransferase | N(2)-succinyl-L-ornithinate(1-) + 2-oxoglutarate <=> N-succinyl-L-glutamic 5-semialdehyde(2-) + L-glutamate | intracellular | 2.6.1.81 | MetaCyc_GC8S_257_MONOMER | -
MNXR32394_i: N-succinyl-L-glutamate amidohydrolase | succinate(2-) + L-glutamate <=> N-(3-carboxylatopropanoyl)-L-glutamate(3-) + H2O | intracellular | 3.5.1.96 | MetaCyc_GC8S_409_MONOMER or MetaCyc_GC8S_1497_MONOMER | -
MNXR56693_i: L-proline:(acceptor) oxidoreductase | H(+) + AH2 + (S)-1-pyrroline-5-carboxylate <=> L-proline + an oxidized electron acceptor | intracellular | 1.5.99.8 | CbuG_1374 or CbuG_2092 or MetaCyc_GC8S_1372_MONOMER | -
MNXR3985_i: L-ornithine ammonia-lyase (cyclizing; L-proline-forming) | L-ornithinium(1+) <=> L-proline + NH4(+) | intracellular | 4.3.1.12 | CbuG_0108 or MetaCyc_GC8S_108_MONOMER | -
MNXR4763_i: N2-succinyl-L-arginine iminohydrolase (decarboxylating) | 2 H(+) + N(2)-(3-carboxylatopropionyl)-L-arginine(1-) + 2 H2O <=> N(2)-succinyl-L-ornithinate(1-) + CO(2) + 2 NH4(+) | intracellular | 2.6.1.69, 3.5.3.23 | - | -
MNXR3986_i: L-ornithine carboxy-lyase (putrescine-forming) | H(+) + L-ornithinium(1+) <=> putrescine + CO(2) | intracellular | 4.1.1.17 | CbuG_1280 or MetaCyc_GC8S_1278_MONOMER | -
MNXR778_i: L-arginine carboxy-lyase (agmatine-forming) | H(+) + L-argininium(1+) <=> CO(2) + agmatinium(2+) | intracellular | 4.1.1.19 | MetaCyc_GC8S_1278_MONOMER | -
MNXR558_i: Agmatine amidinohydrolase | H2O + agmatinium(2+) <=> urea + putrescine | intracellular | 3.5.3.11 | CbuG_1282 or MetaCyc_GC8S_1280_MONOMER | -
MNXR4515_i: acetyl-CoA:putrescine N-acetyltransferase | H(+) + N-acetylputrescinium + CoA <=> putrescine + acetyl-CoA(4-) | intracellular | 2.3.1.57 | CbuG_0343 or MetaCyc_GC8S_343_MONOMER | -
MNXR6538_i: N-Acetylputrescine acetylhydrolase | putrescine + acetate <=> N-acetylputrescinium + H2O | intracellular | 3.5.1.62 | CbuG_0343 | -
MNXR782_i: 2-(Nomega-L-arginino)succinate arginine-lyase (fumarate-forming) | L-argininium(1+) + fumarate(2-) <=> (N(omega)-L-arginino)succinate(1-) | intracellular | 4.3.2.1 | - | -
MNXR783_i: L-Citrulline:L-aspartate ligase (AMP-forming) | H(+) + diphosphate(3-) + AMP + (N(omega)-L-arginino)succinate(1-) <=> L-citrulline zwitterion + ATP + L-aspartate(1-) | intracellular | 6.3.4.5 | - | -
MNXR3940_i: Carbamoyl-phosphate:L-ornithine carbamoyltransferase | H(+) + L-citrulline zwitterion + phosphate <=> L-ornithinium(1+) + carbamoyl phosphate(2-) | intracellular | 2.1.3.3 | MetaCyc_GC8S_2091_MONOMER | -
MNXR2453_i: R03314 | H(+) + H2O + (S)-1-pyrroline-5-carboxylate <=> L-glutamic 5-semialdehyde zwitterion | intracellular | - | - | -

Genes: CbuG_0784, CbuG_1477, MetaCyc_GC8S_782_MONOMER, CbuG_1510, MetaCyc_GC8S_1507_MONOMER, CbuG_1374, MetaCyc_GC8S_1372_MONOMER, CbuG_2092, MetaCyc_GC8S_2086_MONOMER, CbuG_0732, CbuG_1282, MetaCyc_GC8S_1280_MONOMER, CbuG_1280, MetaCyc_GC8S_1278_MONOMER, CbuG_0343, MetaCyc_GC8S_343_MONOMER, CbuG_0108, MetaCyc_GC8S_108_MONOMER, MetaCyc_GC8S_1159_MONOMER, MetaCyc_GC8S_723_MONOMER, MetaCyc_GC8S_724_MONOMER, MetaCyc_GC8S_804_MONOMER, MetaCyc_GC8S_1168_MONOMER, MetaCyc_GC8S_997_MONOMER, MetaCyc_GC8S_212_MONOMER, MetaCyc_GC8S_2091_MONOMER, MetaCyc_GC8S_257_MONOMER, MetaCyc_GC8S_409_MONOMER, MetaCyc_GC8S_1497_MONOMER